Alkane metabolism in Rhodotorula toruloides NP11
Subsystem of Genome-scale metabolic model of Rhodotorula toruloides (SysBioChalmers/MESBcourse), a genome-scale metabolic model of Rhodotorula toruloides NP11. It holds 5 reactions and 4 genes.

1. long-chain alcohol dehydrogenase (C10) (y300004)
   decanol + H2O + 2 NAD ⇌ decanal + 2 H+ + 2 NADH  (cytoplasm)
   Genes: RHTO_01311 or RHTO_03062 or RHTO_03098 or RHTO_03559
   Note: Included by getModelFromHomology

2. long-chain aldehyde dehydrogenase (C10) (y300025), EC 1.2.1.48
   decanal + H2O + NAD → decanoate + 2 H+ + NADH  (cytoplasm)
   Genes: RHTO_01311 or RHTO_03062 or RHTO_03098 or RHTO_03559
   Note: Included by getModelFromHomology

3. long-chain alcohol dehydrogenase (C12) (y300006)
   dodecanol + H2O + 2 NAD ⇌ dodecanal + 2 H+ + 2 NADH  (cytoplasm)
   Genes: RHTO_01311 or RHTO_03062 or RHTO_03098 or RHTO_03559
   Note: Included by getModelFromHomology

4. long-chain aldehyde dehydrogenase (C12) (y300026), EC 1.2.1.48
   dodecanal + H2O + NAD → decanoate + 2 H+ + NADH  (cytoplasm)
   Genes: RHTO_01311 or RHTO_03062 or RHTO_03098 or RHTO_03559
   Note: Included by getModelFromHomology

5. long-chain alcohol dehydrogenase (C16) (y300008)
   hexadecanol + H2O + 2 NAD ⇌ hexadecanal + 2 H+ + 2 NADH  (cytoplasm)
   Genes: RHTO_01311 or RHTO_03062 or RHTO_03098 or RHTO_03559
   Note: Included by getModelFromHomology